A KEGG organism pathway
Organism: Leguminivora glycinivorella (soybean pod borer) (Eukaryotes > Animals > Insects > Lepidoptera) (part 1 of 9)
Derived from the reference map by orthology, which does not show that the pathway is active here.

[Reaction sequence 1]
1) Acetyl-[acyl-carrier protein] + Malonyl-[acyl-carrier protein] <=> Acetoacetyl-[acp]. Acetyl-[acyl-carrier protein] + Malonyl-[acyl-carrier protein] <=> Acetoacetyl-[acp] + CO2 + Acyl-carrier protein (R04355, EC 2.3.1.179, 2.3.1.85). Catalysed by fatty acid synthase, animal type: 125231710, 125232031, FASN1 (125232137), FASN3 (125236250), 125236730, 125237726; 3-oxoacyl-[acyl-carrier-protein] synthase II: 125227988.
2) Acetoacetyl-[acp] <=> (3R)-3-Hydroxybutanoyl-[acyl-carrier protein]. (3R)-3-Hydroxybutanoyl-[acyl-carrier protein] + NADP+ <=> Acetoacetyl-[acp] + NADPH + H+ (R04533, EC 2.3.1.85). Catalysed by fatty acid synthase, animal type: 125231710, 125232031, FASN1, FASN3, 125236730, 125237726.
3) (3R)-3-Hydroxybutanoyl-[acyl-carrier protein] <=> But-2-enoyl-[acyl-carrier protein]. (3R)-3-Hydroxybutanoyl-[acyl-carrier protein] <=> But-2-enoyl-[acyl-carrier protein] + H2O (R04428, EC 2.3.1.85). Catalysed by fatty acid synthase, animal type: 125231710, 125232031, FASN1, FASN3, 125236730, 125237726.
4) But-2-enoyl-[acyl-carrier protein] <=> Butyryl-[acp]. Butyryl-[acp] + NADP+ <=> But-2-enoyl-[acyl-carrier protein] + NADPH + H+ (R04430, EC 2.3.1.85, 1.3.1.-). Catalysed by fatty acid synthase, animal type: 125231710, 125232031, FASN1, FASN3, 125236730, 125237726; mitochondrial enoyl-[acyl-carrier protein] reductase / trans-2-enoyl-CoA reductase: 125230845, 125230883.
5) Butyryl-[acp] + Malonyl-[acyl-carrier protein] <=> 3-Oxohexanoyl-[acp]. Butyryl-[acp] + Malonyl-[acyl-carrier protein] <=> 3-Oxohexanoyl-[acp] + CO2 + Acyl-carrier protein (R04952, EC 2.3.1.179, 2.3.1.85). Catalysed by fatty acid synthase, animal type: 125231710, 125232031, FASN1, FASN3, 125236730, 125237726; 3-oxoacyl-[acyl-carrier-protein] synthase II: 125227988.
6) 3-Oxohexanoyl-[acp] <=> (3R)-3-Hydroxyhexanoyl-[acyl-carrier protein]. (3R)-3-Hydroxyhexanoyl-[acyl-carrier protein] + NADP+ <=> 3-Oxohexanoyl-[acp] + NADPH + H+ (R04953, EC 2.3.1.85). Catalysed by fatty acid synthase, animal type: 125231710, 125232031, FASN1, FASN3, 125236730, 125237726.
7) (3R)-3-Hydroxyhexanoyl-[acyl-carrier protein] <=> trans-Hex-2-enoyl-[acp]. (3R)-3-Hydroxyhexanoyl-[acyl-carrier protein] <=> trans-Hex-2-enoyl-[acp] + H2O (R04954, EC 2.3.1.85). Catalysed by fatty acid synthase, animal type: 125231710, 125232031, FASN1, FASN3, 125236730, 125237726.
8) trans-Hex-2-enoyl-[acp] <=> Hexanoyl-[acp]. Hexanoyl-[acp] + NADP+ <=> trans-Hex-2-enoyl-[acp] + NADPH + H+ (R04956, EC 2.3.1.85, 1.3.1.-). Catalysed by fatty acid synthase, animal type: 125231710, 125232031, FASN1, FASN3, 125236730, 125237726; mitochondrial enoyl-[acyl-carrier protein] reductase / trans-2-enoyl-CoA reductase: 125230845, 125230883.
9) Hexanoyl-[acp] + Malonyl-[acyl-carrier protein] <=> 3-Oxooctanoyl-[acp]. Hexanoyl-[acp] + Malonyl-[acyl-carrier protein] <=> 3-Oxooctanoyl-[acp] + CO2 + Acyl-carrier protein (R04957, EC 2.3.1.179, 2.3.1.85). Catalysed by fatty acid synthase, animal type: 125231710, 125232031, FASN1, FASN3, 125236730, 125237726; 3-oxoacyl-[acyl-carrier-protein] synthase II: 125227988.
10) 3-Oxooctanoyl-[acp] <=> (3R)-3-Hydroxyoctanoyl-[acyl-carrier protein]. (3R)-3-Hydroxyoctanoyl-[acyl-carrier protein] + NADP+ <=> 3-Oxooctanoyl-[acp] + NADPH + H+ (R04536, EC 2.3.1.85). Catalysed by fatty acid synthase, animal type: 125231710, 125232031, FASN1, FASN3, 125236730, 125237726.
11) (3R)-3-Hydroxyoctanoyl-[acyl-carrier protein] <=> trans-Oct-2-enoyl-[acp]. (3R)-3-Hydroxyoctanoyl-[acyl-carrier protein] <=> trans-Oct-2-enoyl-[acp] + H2O (R04537, EC 2.3.1.85). Catalysed by fatty acid synthase, animal type: 125231710, 125232031, FASN1, FASN3, 125236730, 125237726.
12) trans-Oct-2-enoyl-[acp] <=> Octanoyl-[acp]. Octanoyl-[acp] + NADP+ <=> trans-Oct-2-enoyl-[acp] + NADPH + H+ (R04959, EC 2.3.1.85, 1.3.1.-). Catalysed by fatty acid synthase, animal type: 125231710, 125232031, FASN1, FASN3, 125236730, 125237726; mitochondrial enoyl-[acyl-carrier protein] reductase / trans-2-enoyl-CoA reductase: 125230845, 125230883.
13) Octanoyl-[acp] + Malonyl-[acyl-carrier protein] <=> 3-Oxodecanoyl-[acp]. Octanoyl-[acp] + Malonyl-[acyl-carrier protein] <=> 3-Oxodecanoyl-[acp] + CO2 + Acyl-carrier protein (R04960, EC 2.3.1.179, 2.3.1.85). Catalysed by fatty acid synthase, animal type: 125231710, 125232031, FASN1, FASN3, 125236730, 125237726; 3-oxoacyl-[acyl-carrier-protein] synthase II: 125227988.
14) 3-Oxodecanoyl-[acp] <=> (3R)-3-Hydroxydecanoyl-[acyl-carrier protein]. (3R)-3-Hydroxydecanoyl-[acyl-carrier protein] + NADP+ <=> 3-Oxodecanoyl-[acp] + NADPH (R04534, EC 2.3.1.85). Catalysed by fatty acid synthase, animal type: 125231710, 125232031, FASN1, FASN3, 125236730, 125237726.
15) (3R)-3-Hydroxydecanoyl-[acyl-carrier protein] <=> trans-Dec-2-enoyl-[acp]. (3R)-3-Hydroxydecanoyl-[acyl-carrier protein] <=> trans-Dec-2-enoyl-[acp] + H2O (R04535, EC 2.3.1.85). Catalysed by fatty acid synthase, animal type: 125231710, 125232031, FASN1, FASN3, 125236730, 125237726.
16) trans-Dec-2-enoyl-[acp] <=> Decanoyl-[acp]. Decanoyl-[acp] + NADP+ <=> trans-Dec-2-enoyl-[acp] + NADPH + H+ (R04962, EC 2.3.1.85, 1.3.1.-). Catalysed by fatty acid synthase, animal type: 125231710, 125232031, FASN1, FASN3, 125236730, 125237726; mitochondrial enoyl-[acyl-carrier protein] reductase / trans-2-enoyl-CoA reductase: 125230845, 125230883.
17) Decanoyl-[acp] + Malonyl-[acyl-carrier protein] <=> 3-Oxododecanoyl-[acp]. Decanoyl-[acp] + Malonyl-[acyl-carrier protein] <=> 3-Oxododecanoyl-[acp] + CO2 + Acyl-carrier protein (R04963, EC 2.3.1.179, 2.3.1.85). Catalysed by fatty acid synthase, animal type: 125231710, 125232031, FASN1, FASN3, 125236730, 125237726; 3-oxoacyl-[acyl-carrier-protein] synthase II: 125227988.
18) 3-Oxododecanoyl-[acp] <=> (3R)-3-Hydroxydodecanoyl-[acyl-carrier protein]. (3R)-3-Hydroxydodecanoyl-[acyl-carrier protein] + NADP+ <=> 3-Oxododecanoyl-[acp] + NADPH + H+ (R04964, EC 2.3.1.85). Catalysed by fatty acid synthase, animal type: 125231710, 125232031, FASN1, FASN3, 125236730, 125237726.
19) (3R)-3-Hydroxydodecanoyl-[acyl-carrier protein] <=> trans-Dodec-2-enoyl-[acp]. (3R)-3-Hydroxydodecanoyl-[acyl-carrier protein] <=> trans-Dodec-2-enoyl-[acp] + H2O (R04965, EC 2.3.1.85). Catalysed by fatty acid synthase, animal type: 125231710, 125232031, FASN1, FASN3, 125236730, 125237726.
20) trans-Dodec-2-enoyl-[acp] <=> Dodecanoyl-[acyl-carrier protein]. Dodecanoyl-[acyl-carrier protein] + NADP+ <=> trans-Dodec-2-enoyl-[acp] + NADPH + H+ (R04725, EC 2.3.1.85, 1.3.1.-). Catalysed by fatty acid synthase, animal type: 125231710, 125232031, FASN1, FASN3, 125236730, 125237726; mitochondrial enoyl-[acyl-carrier protein] reductase / trans-2-enoyl-CoA reductase: 125230845, 125230883.
21) Dodecanoyl-[acyl-carrier protein] + Malonyl-[acyl-carrier protein] <=> 3-Oxotetradecanoyl-[acp]. Dodecanoyl-[acyl-carrier protein] + Malonyl-[acyl-carrier protein] <=> 3-Oxotetradecanoyl-[acp] + CO2 + Acyl-carrier protein (R04726, EC 2.3.1.179, 2.3.1.85). Catalysed by fatty acid synthase, animal type: 125231710, 125232031, FASN1, FASN3, 125236730, 125237726; 3-oxoacyl-[acyl-carrier-protein] synthase II: 125227988.
22) 3-Oxotetradecanoyl-[acp] <=> (3R)-3-Hydroxytetradecanoyl-[acyl-carrier protein]. (3R)-3-Hydroxytetradecanoyl-[acyl-carrier protein] + NADP+ <=> 3-Oxotetradecanoyl-[acp] + NADPH + H+ (R04566, EC 2.3.1.85). Catalysed by fatty acid synthase, animal type: 125231710, 125232031, FASN1, FASN3, 125236730, 125237726.
23) (3R)-3-Hydroxytetradecanoyl-[acyl-carrier protein] <=> trans-Tetradec-2-enoyl-[acp]. (3R)-3-Hydroxytetradecanoyl-[acyl-carrier protein] <=> trans-Tetradec-2-enoyl-[acp] + H2O (R04568, EC 2.3.1.85). Catalysed by fatty acid synthase, animal type: 125231710, 125232031, FASN1, FASN3, 125236730, 125237726.
24) trans-Tetradec-2-enoyl-[acp] <=> Tetradecanoyl-[acp]. Tetradecanoyl-[acp] + NADP+ <=> trans-Tetradec-2-enoyl-[acp] + NADPH + H+ (R04967, EC 2.3.1.85, 1.3.1.-). Catalysed by fatty acid synthase, animal type: 125231710, 125232031, FASN1, FASN3, 125236730, 125237726; mitochondrial enoyl-[acyl-carrier protein] reductase / trans-2-enoyl-CoA reductase: 125230845, 125230883.
25) Tetradecanoyl-[acp] + Malonyl-[acyl-carrier protein] <=> 3-Oxohexadecanoyl-[acp]. Tetradecanoyl-[acp] + Malonyl-[acyl-carrier protein] <=> 3-Oxohexadecanoyl-[acp] + CO2 + Acyl-carrier protein (R04968, EC 2.3.1.179, 2.3.1.85). Catalysed by fatty acid synthase, animal type: 125231710, 125232031, FASN1, FASN3, 125236730, 125237726; 3-oxoacyl-[acyl-carrier-protein] synthase II: 125227988.
26) 3-Oxohexadecanoyl-[acp] <=> (3R)-3-Hydroxypalmitoyl-[acyl-carrier protein]. (3R)-3-Hydroxypalmitoyl-[acyl-carrier protein] + NADP+ <=> 3-Oxohexadecanoyl-[acp] + NADPH + H+ (R04543, EC 2.3.1.85). Catalysed by fatty acid synthase, animal type: 125231710, 125232031, FASN1, FASN3, 125236730, 125237726.
27) (3R)-3-Hydroxypalmitoyl-[acyl-carrier protein] <=> trans-Hexadec-2-enoyl-[acp]. (3R)-3-Hydroxypalmitoyl-[acyl-carrier protein] <=> trans-Hexadec-2-enoyl-[acp] + H2O (R04544, EC 2.3.1.85). Catalysed by fatty acid synthase, animal type: 125231710, 125232031, FASN1, FASN3, 125236730, 125237726.
28) trans-Hexadec-2-enoyl-[acp] <=> Hexadecanoyl-[acp]. Hexadecanoyl-[acp] + NADP+ <=> trans-Hexadec-2-enoyl-[acp] + NADPH + H+ (R04970, EC 2.3.1.85, 1.3.1.-). Catalysed by fatty acid synthase, animal type: 125231710, 125232031, FASN1, FASN3, 125236730, 125237726; mitochondrial enoyl-[acyl-carrier protein] reductase / trans-2-enoyl-CoA reductase: 125230845, 125230883.

[Reaction sequence 2]
1) Palmitoyl-CoA <=> trans-Hexadec-2-enoyl-CoA. Palmitoyl-CoA + FAD <=> trans-Hexadec-2-enoyl-CoA + FADH2 (R01279, EC 1.3.3.6, 1.3.8.7, 1.3.8.9). Catalysed by acyl-CoA oxidase: 125225146, 125225147, 125225335, 125225592, Acox3 (125227872), 125228263; acyl-CoA dehydrogenase: Mcad (125240418); very long chain acyl-CoA dehydrogenase: Acadvl (125225688).
2) trans-Hexadec-2-enoyl-CoA <=> (S)-3-Hydroxyhexadecanoyl-CoA. (S)-3-Hydroxyhexadecanoyl-CoA <=> trans-Hexadec-2-enoyl-CoA + H2O (R04738, EC 4.2.1.17). Catalysed by enoyl-CoA hydratase: Echs1 (125233232); enoyl-CoA hydratase / long-chain 3-hydroxyacyl-CoA dehydrogenase: Mtpalpha (125227314).
3) (S)-3-Hydroxyhexadecanoyl-CoA <=> 3-Oxopalmitoyl-CoA. (S)-3-Hydroxyhexadecanoyl-CoA + NAD+ <=> 3-Oxopalmitoyl-CoA + NADH + H+ (R04737, EC 1.1.1.211, 1.1.1.35). Catalysed by 3-hydroxyacyl-CoA dehydrogenase: 3HCD (125231118), 125231119; enoyl-CoA hydratase / long-chain 3-hydroxyacyl-CoA dehydrogenase: Mtpalpha.
4) 3-Oxopalmitoyl-CoA <=> Tetradecanoyl-CoA + Acetyl-CoA. Tetradecanoyl-CoA + Acetyl-CoA <=> CoA + 3-Oxopalmitoyl-CoA (R03991, EC 2.3.1.16). Catalysed by acetyl-CoA acyltransferase 2: 125234432, yip2 (125234615), 125234855; acetyl-CoA acyltransferase: Mtpbeta (125237710).
5) Tetradecanoyl-CoA <=> trans-Tetradec-2-enoyl-CoA. Tetradecanoyl-CoA + FAD <=> trans-Tetradec-2-enoyl-CoA + FADH2 (R03990, EC 1.3.3.6, 1.3.8.7, 1.3.8.9). Catalysed by acyl-CoA oxidase: 125225146, 125225147, 125225335, 125225592, Acox3, 125228263; acyl-CoA dehydrogenase: Mcad; very long chain acyl-CoA dehydrogenase: Acadvl.
6) trans-Tetradec-2-enoyl-CoA <=> (S)-3-Hydroxytetradecanoyl-CoA. (S)-3-Hydroxytetradecanoyl-CoA <=> trans-Tetradec-2-enoyl-CoA + H2O (R04740, EC 4.2.1.17). Catalysed by enoyl-CoA hydratase: Echs1; enoyl-CoA hydratase / long-chain 3-hydroxyacyl-CoA dehydrogenase: Mtpalpha.
7) (S)-3-Hydroxytetradecanoyl-CoA <=> 3-Oxotetradecanoyl-CoA. (S)-3-Hydroxytetradecanoyl-CoA + NAD+ <=> 3-Oxotetradecanoyl-CoA + NADH (R04739, EC 1.1.1.211, 1.1.1.35). Catalysed by 3-hydroxyacyl-CoA dehydrogenase: 3HCD, 125231119; enoyl-CoA hydratase / long-chain 3-hydroxyacyl-CoA dehydrogenase: Mtpalpha.
8) 3-Oxotetradecanoyl-CoA <=> Lauroyl-CoA + Acetyl-CoA. Lauroyl-CoA + Acetyl-CoA <=> CoA + 3-Oxotetradecanoyl-CoA (R03858, EC 2.3.1.16). Catalysed by acetyl-CoA acyltransferase 2: 125234432, yip2, 125234855; acetyl-CoA acyltransferase: Mtpbeta.
9) Lauroyl-CoA <=> 2-trans-Dodecenoyl-CoA. Lauroyl-CoA + FAD <=> 2-trans-Dodecenoyl-CoA + FADH2 (R03857, EC 1.3.3.6, 1.3.8.7). Catalysed by acyl-CoA oxidase: 125225146, 125225147, 125225335, 125225592, Acox3, 125228263; acyl-CoA dehydrogenase: Mcad.
10) 2-trans-Dodecenoyl-CoA <=> (S)-3-Hydroxydodecanoyl-CoA. (S)-3-Hydroxydodecanoyl-CoA <=> 2-trans-Dodecenoyl-CoA + H2O (R04170, EC 4.2.1.17). Catalysed by enoyl-CoA hydratase: Echs1; enoyl-CoA hydratase / long-chain 3-hydroxyacyl-CoA dehydrogenase: Mtpalpha.
11) (S)-3-Hydroxydodecanoyl-CoA <=> 3-Oxododecanoyl-CoA. (S)-3-Hydroxydodecanoyl-CoA + NAD+ <=> 3-Oxododecanoyl-CoA + NADH + H+ (R04741, EC 1.1.1.211, 1.1.1.35). Catalysed by 3-hydroxyacyl-CoA dehydrogenase: 3HCD, 125231119; enoyl-CoA hydratase / long-chain 3-hydroxyacyl-CoA dehydrogenase: Mtpalpha.
12) 3-Oxododecanoyl-CoA <=> Decanoyl-CoA + Acetyl-CoA. Decanoyl-CoA + Acetyl-CoA <=> CoA + 3-Oxododecanoyl-CoA (R04742, EC 2.3.1.16). Catalysed by acetyl-CoA acyltransferase 2: 125234432, yip2, 125234855; acetyl-CoA acyltransferase: Mtpbeta.
13) Decanoyl-CoA <=> trans-Dec-2-enoyl-CoA. Decanoyl-CoA + FAD <=> trans-Dec-2-enoyl-CoA + FADH2 (R04754, EC 1.3.3.6, 1.3.8.7). Catalysed by acyl-CoA oxidase: 125225146, 125225147, 125225335, 125225592, Acox3, 125228263; acyl-CoA dehydrogenase: Mcad.
14) trans-Dec-2-enoyl-CoA <=> (S)-Hydroxydecanoyl-CoA. (S)-Hydroxydecanoyl-CoA <=> trans-Dec-2-enoyl-CoA + H2O (R04744, EC 4.2.1.17). Catalysed by enoyl-CoA hydratase: Echs1; enoyl-CoA hydratase / long-chain 3-hydroxyacyl-CoA dehydrogenase: Mtpalpha.
15) (S)-Hydroxydecanoyl-CoA <=> 3-Oxodecanoyl-CoA. (S)-Hydroxydecanoyl-CoA + NAD+ <=> 3-Oxodecanoyl-CoA + NADH + H+ (R04743, EC 1.1.1.211, 1.1.1.35). Catalysed by 3-hydroxyacyl-CoA dehydrogenase: 3HCD, 125231119; enoyl-CoA hydratase / long-chain 3-hydroxyacyl-CoA dehydrogenase: Mtpalpha.
16) 3-Oxodecanoyl-CoA <=> Octanoyl-CoA + Acetyl-CoA. Octanoyl-CoA + Acetyl-CoA <=> CoA + 3-Oxodecanoyl-CoA (R03778, EC 2.3.1.16). Catalysed by acetyl-CoA acyltransferase 2: 125234432, yip2, 125234855; acetyl-CoA acyltransferase: Mtpbeta.
17) Octanoyl-CoA <=> trans-Oct-2-enoyl-CoA. Octanoyl-CoA + FAD <=> trans-Oct-2-enoyl-CoA + FADH2 (R03777, EC 1.3.3.6, 1.3.8.7). Catalysed by acyl-CoA oxidase: 125225146, 125225147, 125225335, 125225592, Acox3, 125228263; acyl-CoA dehydrogenase: Mcad.
18) trans-Oct-2-enoyl-CoA <=> (S)-3-Hydroxyoctanoyl-CoA. (S)-3-Hydroxyoctanoyl-CoA <=> trans-Oct-2-enoyl-CoA + H2O (R04746, EC 4.2.1.17). Catalysed by enoyl-CoA hydratase: Echs1; enoyl-CoA hydratase / long-chain 3-hydroxyacyl-CoA dehydrogenase: Mtpalpha.
19) (S)-3-Hydroxyoctanoyl-CoA <=> 3-Oxooctanoyl-CoA. (S)-3-Hydroxyoctanoyl-CoA + NAD+ <=> 3-Oxooctanoyl-CoA + NADH + H+ (R04745, EC 1.1.1.211, 1.1.1.35). Catalysed by 3-hydroxyacyl-CoA dehydrogenase: 3HCD, 125231119; enoyl-CoA hydratase / long-chain 3-hydroxyacyl-CoA dehydrogenase: Mtpalpha.
20) 3-Oxooctanoyl-CoA <=> Hexanoyl-CoA + Acetyl-CoA. Hexanoyl-CoA + Acetyl-CoA <=> CoA + 3-Oxooctanoyl-CoA (R04747, EC 2.3.1.16). Catalysed by acetyl-CoA acyltransferase 2: 125234432, yip2, 125234855; acetyl-CoA acyltransferase: Mtpbeta.
21) Hexanoyl-CoA <=> trans-Hex-2-enoyl-CoA. Hexanoyl-CoA + FAD <=> trans-Hex-2-enoyl-CoA + FADH2 (R04751, EC 1.3.3.6, 1.3.8.1, 1.3.8.5, 1.3.8.7). Catalysed by acyl-CoA oxidase: 125225146, 125225147, 125225335, 125225592, Acox3, 125228263; butyryl-CoA dehydrogenase: Arc42 (125236283); acyl-CoA dehydrogenase: Mcad; short-chain 2-methylacyl-CoA dehydrogenase: Acade (125229476).
22) trans-Hex-2-enoyl-CoA <=> (S)-Hydroxyhexanoyl-CoA. (S)-Hydroxyhexanoyl-CoA <=> trans-Hex-2-enoyl-CoA + H2O (R04749, EC 4.2.1.17). Catalysed by enoyl-CoA hydratase: Echs1; enoyl-CoA hydratase / long-chain 3-hydroxyacyl-CoA dehydrogenase: Mtpalpha.
23) (S)-Hydroxyhexanoyl-CoA <=> 3-Oxohexanoyl-CoA. (S)-Hydroxyhexanoyl-CoA + NAD+ <=> 3-Oxohexanoyl-CoA + NADH + H+ (R04748, EC 1.1.1.211, 1.1.1.35). Catalysed by 3-hydroxyacyl-CoA dehydrogenase: 3HCD, 125231119; enoyl-CoA hydratase / long-chain 3-hydroxyacyl-CoA dehydrogenase: Mtpalpha.
24) 3-Oxohexanoyl-CoA <=> Butanoyl-CoA + Acetyl-CoA. Acetyl-CoA + Butanoyl-CoA <=> CoA + 3-Oxohexanoyl-CoA (R01177, EC 2.3.1.16, 2.3.1.9). Catalysed by acetyl-CoA C-acetyltransferase: 125229736, Acat1 (125229750); acetyl-CoA acyltransferase 2: 125234432, yip2, 125234855; acetyl-CoA acyltransferase: Mtpbeta.
25) Butanoyl-CoA <=> Crotonoyl-CoA. Butanoyl-CoA + FAD <=> FADH2 + Crotonoyl-CoA (R01175, EC 1.3.3.6, 1.3.8.1, 1.3.8.7). Catalysed by acyl-CoA oxidase: 125225146, 125225147, 125225335, 125225592, Acox3, 125228263; butyryl-CoA dehydrogenase: Arc42; acyl-CoA dehydrogenase: Mcad; short-chain 2-methylacyl-CoA dehydrogenase: Acade.
26) Crotonoyl-CoA <=> (S)-3-Hydroxybutanoyl-CoA. (S)-3-Hydroxybutanoyl-CoA <=> Crotonoyl-CoA + H2O (R03026, EC 4.2.1.17). Catalysed by enoyl-CoA hydratase: Echs1; enoyl-CoA hydratase / long-chain 3-hydroxyacyl-CoA dehydrogenase: Mtpalpha.
27) (S)-3-Hydroxybutanoyl-CoA <=> Acetoacetyl-CoA. (S)-3-Hydroxybutanoyl-CoA + NAD+ <=> Acetoacetyl-CoA + NADH + H+ (R01975, EC 1.1.1.35). Catalysed by 3-hydroxyacyl-CoA dehydrogenase: 3HCD, 125231119.
28) Acetoacetyl-CoA <=> Acetyl-CoA. 2 Acetyl-CoA <=> CoA + Acetoacetyl-CoA (R00238, EC 2.3.1.16, 2.3.1.9). Catalysed by acetyl-CoA C-acetyltransferase: 125229736, Acat1; acetyl-CoA acyltransferase 2: 125234432, yip2, 125234855; acetyl-CoA acyltransferase: Mtpbeta.

[Reaction sequence 3]
1) Acyl-CoA + Acetyl-CoA => 3-Oxoacyl-CoA. Acyl-CoA + Acetyl-CoA <=> CoA + 3-Oxoacyl-CoA (R00391, EC 2.3.1.16). Catalysed by acetyl-CoA acyltransferase 2: 125234432, yip2, 125234855; acetyl-CoA acyltransferase: Mtpbeta.
2) 3-Oxoacyl-CoA => (3S)-3-Hydroxyacyl-CoA. (3S)-3-Hydroxyacyl-CoA + NAD+ <=> 3-Oxoacyl-CoA + NADH + H+ (R01778, EC 1.1.1.211, 1.1.1.35). Catalysed by 3-hydroxyacyl-CoA dehydrogenase: 3HCD, 125231119; enoyl-CoA hydratase / long-chain 3-hydroxyacyl-CoA dehydrogenase: Mtpalpha.
3) (3S)-3-Hydroxyacyl-CoA => trans-2,3-Dehydroacyl-CoA. (3S)-3-Hydroxyacyl-CoA <=> trans-2,3-Dehydroacyl-CoA + H2O (R02685, EC 4.2.1.17). Catalysed by enoyl-CoA hydratase: Echs1; enoyl-CoA hydratase / long-chain 3-hydroxyacyl-CoA dehydrogenase: Mtpalpha.
4) trans-2,3-Dehydroacyl-CoA => Acyl-CoA. Acyl-CoA + NADP+ <=> trans-2,3-Dehydroacyl-CoA + NADPH + H+ (R07162, EC 1.3.1.38). Catalysed by mitochondrial enoyl-[acyl-carrier protein] reductase / trans-2-enoyl-CoA reductase: 125230845, 125230883.
5) From the substrate of step 1: Butanoyl-CoA + Acetyl-CoA <=> 3-Oxohexanoyl-CoA. Reaction R01177 (125229736, Acat1, 125234432, yip2, 125234855, Mtpbeta), as in step 24 of reaction sequence 2.
6) 3-Oxohexanoyl-CoA <=> (S)-Hydroxyhexanoyl-CoA. Reaction R04748 (3HCD, 125231119, Mtpalpha), as in step 23 of reaction sequence 2.
7) (S)-Hydroxyhexanoyl-CoA <=> trans-Hex-2-enoyl-CoA. Reaction R04749 (Echs1, Mtpalpha), as in step 22 of reaction sequence 2.
8) trans-Hex-2-enoyl-CoA <=> Hexanoyl-CoA. trans-Hex-2-enoyl-CoA + NADPH + H+ <=> Hexanoyl-CoA + NADP+ (R06985, EC 1.3.1.38). Catalysed by mitochondrial enoyl-[acyl-carrier protein] reductase / trans-2-enoyl-CoA reductase: 125230845, 125230883.
9) Hexanoyl-CoA + Acetyl-CoA <=> 3-Oxooctanoyl-CoA. Reaction R04747 (125234432, yip2, 125234855, Mtpbeta), as in step 20 of reaction sequence 2.
10) 3-Oxooctanoyl-CoA <=> (S)-3-Hydroxyoctanoyl-CoA. Reaction R04745 (3HCD, 125231119, Mtpalpha), as in step 19 of reaction sequence 2.
11) (S)-3-Hydroxyoctanoyl-CoA <=> trans-Oct-2-enoyl-CoA. Reaction R04746 (Echs1, Mtpalpha), as in step 18 of reaction sequence 2.
12) trans-Oct-2-enoyl-CoA <=> Octanoyl-CoA. Octanoyl-CoA + NADP+ <=> trans-Oct-2-enoyl-CoA + NADPH + H+ (R03776, EC 1.3.1.38). Catalysed by mitochondrial enoyl-[acyl-carrier protein] reductase / trans-2-enoyl-CoA reductase: 125230845, 125230883.
13) Octanoyl-CoA + Acetyl-CoA <=> 3-Oxodecanoyl-CoA. Reaction R03778 (125234432, yip2, 125234855, Mtpbeta), as in step 16 of reaction sequence 2.
14) 3-Oxodecanoyl-CoA <=> (S)-Hydroxydecanoyl-CoA. Reaction R04743 (3HCD, 125231119, Mtpalpha), as in step 15 of reaction sequence 2.
15) (S)-Hydroxydecanoyl-CoA <=> trans-Dec-2-enoyl-CoA. Reaction R04744 (Echs1, Mtpalpha), as in step 14 of reaction sequence 2.
16) trans-Dec-2-enoyl-CoA <=> Decanoyl-CoA. Decanoyl-CoA + NADP+ <=> trans-Dec-2-enoyl-CoA + NADPH + H+ (R04753, EC 1.3.1.38). Catalysed by mitochondrial enoyl-[acyl-carrier protein] reductase / trans-2-enoyl-CoA reductase: 125230845, 125230883.
17) Decanoyl-CoA + Acetyl-CoA <=> 3-Oxododecanoyl-CoA. Reaction R04742 (125234432, yip2, 125234855, Mtpbeta), as in step 12 of reaction sequence 2.
18) 3-Oxododecanoyl-CoA <=> (S)-3-Hydroxydodecanoyl-CoA. Reaction R04741 (3HCD, 125231119, Mtpalpha), as in step 11 of reaction sequence 2.
19) (S)-3-Hydroxydodecanoyl-CoA <=> 2-trans-Dodecenoyl-CoA. Reaction R04170 (Echs1, Mtpalpha), as in step 10 of reaction sequence 2.
20) 2-trans-Dodecenoyl-CoA <=> Lauroyl-CoA. Lauroyl-CoA + NADP+ <=> 2-trans-Dodecenoyl-CoA + NADPH + H+ (R03856, EC 1.3.1.38). Catalysed by mitochondrial enoyl-[acyl-carrier protein] reductase / trans-2-enoyl-CoA reductase: 125230845, 125230883.
21) Lauroyl-CoA + Acetyl-CoA <=> 3-Oxotetradecanoyl-CoA. Reaction R03858 (125234432, yip2, 125234855, Mtpbeta), as in step 8 of reaction sequence 2.
22) 3-Oxotetradecanoyl-CoA <=> (S)-3-Hydroxytetradecanoyl-CoA. Reaction R04739 (3HCD, 125231119, Mtpalpha), as in step 7 of reaction sequence 2.
23) (S)-3-Hydroxytetradecanoyl-CoA <=> trans-Tetradec-2-enoyl-CoA. Reaction R04740 (Echs1, Mtpalpha), as in step 6 of reaction sequence 2.
24) trans-Tetradec-2-enoyl-CoA <=> Tetradecanoyl-CoA. Tetradecanoyl-CoA + NADP+ <=> trans-Tetradec-2-enoyl-CoA + NADPH + H+ (R03989, EC 1.3.1.38). Catalysed by mitochondrial enoyl-[acyl-carrier protein] reductase / trans-2-enoyl-CoA reductase: 125230845, 125230883.
25) Tetradecanoyl-CoA + Acetyl-CoA <=> 3-Oxopalmitoyl-CoA. Reaction R03991 (125234432, yip2, 125234855, Mtpbeta), as in step 4 of reaction sequence 2.
26) 3-Oxopalmitoyl-CoA <=> (S)-3-Hydroxyhexadecanoyl-CoA. Reaction R04737 (3HCD, 125231119, Mtpalpha), as in step 3 of reaction sequence 2.
27) (S)-3-Hydroxyhexadecanoyl-CoA <=> trans-Hexadec-2-enoyl-CoA. Reaction R04738 (Echs1, Mtpalpha), as in step 2 of reaction sequence 2.
28) trans-Hexadec-2-enoyl-CoA <=> Palmitoyl-CoA. Palmitoyl-CoA + NADP+ <=> trans-Hexadec-2-enoyl-CoA + NADPH + H+ (R01278, EC 1.3.1.38). Catalysed by mitochondrial enoyl-[acyl-carrier protein] reductase / trans-2-enoyl-CoA reductase: 125230845, 125230883.

[Reaction sequence 4]
1) Dolichyl phosphate <=> N-Acetyl-D-glucosaminyldiphosphodolichol. UDP-N-acetyl-alpha-D-glucosamine + Dolichyl phosphate <=> UMP + N-Acetyl-D-glucosaminyldiphosphodolichol (R05969, EC 2.7.8.15). Catalysed by UDP-N-acetylglucosamine--dolichyl-phosphate N-acetylglucosaminephosphotransferase: Alg7 (125226776).
2) N-Acetyl-D-glucosaminyldiphosphodolichol <=> N,N'-Chitobiosyldiphosphodolichol. UDP-N-acetyl-D-glucosamine + N-Acetyl-D-glucosaminyldiphosphodolichol <=> UDP + N,N'-Chitobiosyldiphosphodolichol (R05970, EC 2.4.1.141). Catalysed by beta-1,4-N-acetylglucosaminyltransferase: Alg13 (125229625); beta-1,4-N-acetylglucosaminyltransferase: Alg14 (125233266).
3) N,N'-Chitobiosyldiphosphodolichol <=> (GlcNAc)2 (Man)1 (PP-Dol)1. GDP-D-mannose + N,N'-Chitobiosyldiphosphodolichol <=> GDP + G00003 (R05972, EC 2.4.1.142). Catalysed by beta-1,4-mannosyltransferase: Alg1 (125231839).
4) (GlcNAc)2 (Man)1 (PP-Dol)1 <=> (GlcNAc)2 (Man)2 (PP-Dol)1. GDP-D-mannose + G00003 <=> GDP + G00004 (R05973, EC 2.4.1.132). Catalysed by alpha-1,3/alpha-1,6-mannosyltransferase: Alg2 (125225949).
5) (GlcNAc)2 (Man)2 (PP-Dol)1 <=> (GlcNAc)2 (Man)3 (PP-Dol)1. GDP-D-mannose + G00004 <=> GDP + G00005 (R06238, EC 2.4.1.257). Catalysed by alpha-1,3/alpha-1,6-mannosyltransferase: Alg2.
6) (GlcNAc)2 (Man)3 (PP-Dol)1 <=> (GlcNAc)2 (Man)4 (PP-Dol)1. G00005 + GDP-D-mannose <=> G10526 + GDP (R06127, EC 2.4.1.131). Catalysed by alpha-1,2-mannosyltransferase: Alg11 (125235849).
7) (GlcNAc)2 (Man)4 (PP-Dol)1 <=> (GlcNAc)2 (Man)5 (PP-Dol)1. G10526 + GDP-D-mannose <=> G00006 + GDP (R06128, EC 2.4.1.131). Catalysed by alpha-1,2-mannosyltransferase: Alg11.
8) (GlcNAc)2 (Man)5 (PP-Dol)1 <=> (GlcNAc)2 (Man)6 (PP-Dol)1. Dolichyl phosphate D-mannose + G00006 <=> Dolichyl phosphate + G10595 (R06258, EC 2.4.1.258). Catalysed by alpha-1,3-mannosyltransferase: Alg3 (125241567).
9) (GlcNAc)2 (Man)6 (PP-Dol)1 <=> (GlcNAc)2 (Man)7 (PP-Dol)1. Dolichyl phosphate D-mannose + G10595 <=> Dolichyl phosphate + G10596 (R06259, EC 2.4.1.259). Catalysed by alpha-1,2-mannosyltransferase: Alg9 (125240705).
10) (GlcNAc)2 (Man)7 (PP-Dol)1 <=> (GlcNAc)2 (Man)8 (PP-Dol)1. Dolichyl phosphate D-mannose + G10596 <=> Dolichyl phosphate + G10597 (R06260, EC 2.4.1.260). Catalysed by alpha-1,6-mannosyltransferase: Alg12 (125232413).
11) (GlcNAc)2 (Man)8 (PP-Dol)1 <=> (GlcNAc)2 (Man)9 (PP-Dol)1. Dolichyl phosphate D-mannose + G10597 <=> Dolichyl phosphate + G00007 (R06261, EC 2.4.1.261). Catalysed by alpha-1,2-mannosyltransferase: Alg9.
12) From the substrate of step 1: Dolichyl phosphate <=> Dolichyl beta-D-glucosyl phosphate. UDP-glucose + Dolichyl phosphate <=> UDP + Dolichyl beta-D-glucosyl phosphate (R01005, EC 2.4.1.117). Catalysed by dolichyl-phosphate beta-glucosyltransferase: wol (125228733).
13) Dolichyl beta-D-glucosyl phosphate + (GlcNAc)2 (Man)9 (PP-Dol)1 <=> (Glc)1 (GlcNAc)2 (Man)9 (PP-Dol)1. Dolichyl D-glucosyl phosphate + G00007 <=> Dolichyl phosphate + G10598 (R06262, EC 2.4.1.267). Catalysed by alpha-1,3-glucosyltransferase: gny (125236300).
14) (Glc)1 (GlcNAc)2 (Man)9 (PP-Dol)1 <=> (Glc)2 (GlcNAc)2 (Man)9 (PP-Dol)1. Dolichyl D-glucosyl phosphate + G10598 <=> Dolichyl phosphate + G10599 (R06263, EC 2.4.1.265). Catalysed by alpha-1,3-glucosyltransferase: xit (125228897).
15) (Glc)2 (GlcNAc)2 (Man)9 (PP-Dol)1 <=> (Glc)3 (GlcNAc)2 (Man)9 (PP-Dol)1. Dolichyl D-glucosyl phosphate + G10599 <=> Dolichyl phosphate + G00008 (R06264, EC 2.4.1.256). Catalysed by alpha-1,2-glucosyltransferase: 125239901.

[Reaction sequence 5]
1) beta-D-Glucose 6-phosphate <=> D-Glucono-1,5-lactone 6-phosphate. beta-D-Glucose 6-phosphate + NADP+ <=> D-Glucono-1,5-lactone 6-phosphate + NADPH + H+ (R02736, EC 1.1.1.363, 1.1.1.49). Catalysed by glucose-6-phosphate 1-dehydrogenase: Zw (125226817). Alternatively: beta-D-Glucose 6-phosphate + NAD+ <=> D-Glucono-1,5-lactone 6-phosphate + NADH + H+ (R10907, EC 1.1.1.363). Catalysed by glucose-6-phosphate 1-dehydrogenase: Zw.
2) D-Glucono-1,5-lactone 6-phosphate <=> 6-Phospho-D-gluconate. D-Glucono-1,5-lactone 6-phosphate + H2O <=> 6-Phospho-D-gluconate (R02035, EC 3.1.1.31). Catalysed by 6-phosphogluconolactonase: 6pgl (125240124).
3) 6-Phospho-D-gluconate <=> D-Ribulose 5-phosphate. 6-Phospho-D-gluconate + NADP+ <=> D-Ribulose 5-phosphate + CO2 + NADPH + H+ (R01528, EC 1.1.1.44). Catalysed by 6-phosphogluconate dehydrogenase: Pgd (125241964). Alternatively: 6-Phospho-D-gluconate + NAD+ <=> D-Ribulose 5-phosphate + CO2 + NADH + H+ (R10221, EC 1.1.1.343). Catalysed by 6-phosphogluconate dehydrogenase: Pgd.
4) D-Ribulose 5-phosphate <=> D-Xylulose 5-phosphate (R01529, EC 5.1.3.1). Catalysed by ribulose-phosphate 3-epimerase: Rpe (125242652).
5) From the product of step 3: D-Ribulose 5-phosphate <=> D-Ribose 5-phosphate. D-Ribose 5-phosphate <=> D-Ribulose 5-phosphate (R01056, EC 5.3.1.6). Catalysed by ribose 5-phosphate isomerase A: Rpi (125228985).
6) D-Ribose 5-phosphate + D-Xylulose 5-phosphate <=> Sedoheptulose 7-phosphate + D-Glyceraldehyde 3-phosphate. Sedoheptulose 7-phosphate + D-Glyceraldehyde 3-phosphate <=> D-Ribose 5-phosphate + D-Xylulose 5-phosphate (R01641, EC 2.2.1.1). Catalysed by transketolase: 125225048.
7) Sedoheptulose 7-phosphate + D-Glyceraldehyde 3-phosphate <=> D-Erythrose 4-phosphate + D-Fructose 6-phosphate (R08575, EC 2.2.1.2). Catalysed by transaldolase: Taldo (125229035).
8) D-Erythrose 4-phosphate + D-Xylulose 5-phosphate <=> D-Fructose 6-phosphate + D-Glyceraldehyde 3-phosphate. D-Fructose 6-phosphate + D-Glyceraldehyde 3-phosphate <=> D-Erythrose 4-phosphate + D-Xylulose 5-phosphate (R01067, EC 2.2.1.1). Catalysed by transketolase: 125225048.
9) D-Fructose 6-phosphate <=> alpha-D-Glucose 6-phosphate. alpha-D-Glucose 6-phosphate <=> D-Fructose 6-phosphate (R13199, EC 5.3.1.9). Catalysed by glucose-6-phosphate isomerase: Pgi (125237777).
10) alpha-D-Glucose 6-phosphate <=> beta-D-Glucose 6-phosphate (R02739, EC 5.1.3.15, 5.3.1.9). Catalysed by glucose-6-phosphate 1-epimerase: 125225873; glucose-6-phosphate isomerase: Pgi.

[Reaction sequence 6]
1) alpha-D-Glucose <=> alpha-D-Glucose 6-phosphate. ATP + alpha-D-Glucose <=> ADP + alpha-D-Glucose 6-phosphate (R01786, EC 2.7.1.1). Catalysed by hexokinase: Hex-A (125229714), 125237520. Alternatively: alpha-D-Glucose + ADP <=> alpha-D-Glucose 6-phosphate + AMP (R09085, EC 2.7.1.147). Catalysed by ADP-dependent glucokinase: 125235107.
2) alpha-D-Glucose 6-phosphate <=> D-Fructose 6-phosphate. Reaction R13199 (Pgi), as in step 9 of reaction sequence 5.
3) D-Fructose 6-phosphate <=> D-Fructose 1,6-bisphosphate. ATP + D-Fructose 6-phosphate <=> ADP + D-Fructose 1,6-bisphosphate (R00756, EC 2.7.1.11). Catalysed by 6-phosphofructokinase 1: Pfk (125225122).
4) D-Fructose 1,6-bisphosphate <=> Glycerone phosphate + D-Glyceraldehyde 3-phosphate (R01068, EC 4.1.2.13). Catalysed by fructose-bisphosphate aldolase, class I: Ald1 (125236296), 125236660.
5) Glycerone phosphate <=> D-Glyceraldehyde 3-phosphate. D-Glyceraldehyde 3-phosphate <=> Glycerone phosphate (R01015, EC 5.3.1.1). Catalysed by triosephosphate isomerase (TIM): Tpi (125240772).
6) D-Glyceraldehyde 3-phosphate <=> 3-Phospho-D-glyceroyl phosphate. D-Glyceraldehyde 3-phosphate + Orthophosphate + NAD+ <=> 3-Phospho-D-glyceroyl phosphate + NADH + H+ (R01061, EC 1.2.1.12). Catalysed by glyceraldehyde 3-phosphate dehydrogenase (phosphorylating): 125230905.
7) 3-Phospho-D-glyceroyl phosphate <=> 3-Phospho-D-glycerate. ATP + 3-Phospho-D-glycerate <=> ADP + 3-Phospho-D-glyceroyl phosphate (R01512, EC 2.7.2.3). Catalysed by phosphoglycerate kinase: Pgk (125240861).
8) 3-Phospho-D-glycerate <=> 2-Phospho-D-glycerate. 2-Phospho-D-glycerate <=> 3-Phospho-D-glycerate (R01518, EC 5.4.2.11). Catalysed by 2,3-bisphosphoglycerate-dependent phosphoglycerate mutase: Pglym (125236260).
9) 2-Phospho-D-glycerate <=> Phosphoenolpyruvate. 2-Phospho-D-glycerate <=> Phosphoenolpyruvate + H2O (R00658, EC 4.2.1.11). Catalysed by enolase 1/2/3: Eno (125230358).
10) Phosphoenolpyruvate <=> Pyruvate. ATP + Pyruvate <=> ADP + Phosphoenolpyruvate (R00200, EC 2.7.1.40). Catalysed by pyruvate kinase: 125224616, 125224985, 125227474, 125242189, 125242204, 125242680.

[Reaction sequence 7]
1) 5-Phospho-alpha-D-ribose 1-diphosphate + L-Glutamine <=> 5-Phosphoribosylamine. 5-Phosphoribosylamine + Diphosphate + L-Glutamate <=> L-Glutamine + 5-Phospho-alpha-D-ribose 1-diphosphate + H2O (R01072, EC 2.4.2.14). Catalysed by amidophosphoribosyltransferase: 125241628.
2) 5-Phosphoribosylamine <=> 5'-Phosphoribosylglycinamide. ATP + 5-Phosphoribosylamine + Glycine <=> ADP + Orthophosphate + 5'-Phosphoribosylglycinamide (R04144, EC 6.3.4.13). Catalysed by phosphoribosylamine--glycine ligase / phosphoribosylglycinamide formyltransferase / phosphoribosylformylglycinamidine cyclo-ligase: Gart (125230059).

Name of this pathway: Metabolic pathways - Leguminivora glycinivorella (soybean pod borer)
KEGG pathway lgly01100
Class: Pathway map
